# Riboflavin metabolism - Salmonella enterica subsp. enterica serovar Cubana
KEGG pathway seec00740
Organism: Salmonella enterica subsp. enterica serovar Cubana (Prokaryotes > Bacteria > Enterobacteria > Salmonella)
Derived from the reference map by orthology, which does not show that the pathway is active here.
Class: Metabolism > Metabolism of cofactors and vitamins

Riboflavin biosynthesis, plants and bacteria, GTP => riboflavin/FMN/FAD (module M00125, complete in this genome):
1. GTP => 2,5-Diamino-6-(5-phospho-D-ribosylamino)pyrimidin-4(3H)-one. GTP + 4 H2O <=> Formate + 2,5-Diamino-6-(5-phospho-D-ribosylamino)pyrimidin-4(3H)-one + 2 Orthophosphate (R00425, EC 3.5.4.25). Catalysed by GTP cyclohydrolase II: ribA (CFSAN002050_15015).
2. 2,5-Diamino-6-(5-phospho-D-ribosylamino)pyrimidin-4(3H)-one => 5-Amino-6-(5'-phosphoribosylamino)uracil. 2,5-Diamino-6-(5-phospho-D-ribosylamino)pyrimidin-4(3H)-one + H2O <=> 5-Amino-6-(5'-phosphoribosylamino)uracil + Ammonia (R03459, EC 3.5.4.26). Catalysed by diaminohydroxyphosphoribosylaminopyrimidine deaminase / 5-amino-6-(5-phosphoribosylamino)uracil reductase: ribD (CFSAN002050_08680).
3. 5-Amino-6-(5'-phosphoribosylamino)uracil => 5-Amino-6-(5'-phospho-D-ribitylamino)uracil. 5-Amino-6-(5'-phospho-D-ribitylamino)uracil + NADP+ <=> 5-Amino-6-(5'-phosphoribosylamino)uracil + NADPH + H+ (R03458, EC 1.1.1.193). Catalysed by diaminohydroxyphosphoribosylaminopyrimidine deaminase / 5-amino-6-(5-phosphoribosylamino)uracil reductase: ribD.
4. 5-Amino-6-(5'-phospho-D-ribitylamino)uracil => 5-Amino-6-(1-D-ribitylamino)uracil. 5-Amino-6-(5'-phospho-D-ribitylamino)uracil + H2O <=> 5-Amino-6-(1-D-ribitylamino)uracil + Orthophosphate (R07280, EC 3.1.3.104). Catalysed by FMN hydrolase / 5-amino-6-(5-phospho-D-ribitylamino)uracil phosphatase: CFSAN002050_10885; FMN hydrolase / 5-amino-6-(5-phospho-D-ribitylamino)uracil phosphatase: CFSAN002050_02630.
5. New starting compound: D-Ribulose 5-phosphate => L-3,4-Dihydroxybutan-2-one 4-phosphate. D-Ribulose 5-phosphate <=> L-3,4-Dihydroxybutan-2-one 4-phosphate + Formate (R07281, EC 4.1.99.12). Catalysed by 3,4-dihydroxy 2-butanone 4-phosphate synthase: ribB (CFSAN002050_22960).
6. 5-Amino-6-(1-D-ribitylamino)uracil + L-3,4-Dihydroxybutan-2-one 4-phosphate => 6,7-Dimethyl-8-(D-ribityl)lumazine. 5-Amino-6-(1-D-ribitylamino)uracil + L-3,4-Dihydroxybutan-2-one 4-phosphate <=> 6,7-Dimethyl-8-(D-ribityl)lumazine + 2 H2O + Orthophosphate (R04457, EC 2.5.1.78). Catalysed by 6,7-dimethyl-8-ribityllumazine synthase: ribH (CFSAN002050_08685).
7. 6,7-Dimethyl-8-(D-ribityl)lumazine => Riboflavin. 2 6,7-Dimethyl-8-(D-ribityl)lumazine <=> Riboflavin + 5-Amino-6-(1-D-ribitylamino)uracil (R00066, EC 2.5.1.9). Catalysed by riboflavin synthase: CFSAN002050_13525.
8. Riboflavin => FMN. ATP + Riboflavin <=> ADP + FMN (R00549, EC 2.7.1.26). Catalysed by riboflavin kinase / FMN adenylyltransferase: CFSAN002050_06680.
9. FMN => FAD. ATP + FMN <=> Diphosphate + FAD (R00161, EC 2.7.7.2). Catalysed by riboflavin kinase / FMN adenylyltransferase: CFSAN002050_06680.

Further reactions:
FMN => Riboflavin. FMN + H2O <=> Riboflavin + Orthophosphate (R00548, EC 3.1.3.102, 3.1.3.2). Catalysed by acid phosphatase (class B): aphA (CFSAN002050_04480); acid phosphatase (class A): CFSAN002050_04915; FMN hydrolase / 5-amino-6-(5-phospho-D-ribitylamino)uracil phosphatase: CFSAN002050_10885; FMN hydrolase / 5-amino-6-(5-phospho-D-ribitylamino)uracil phosphatase: CFSAN002050_02630.
Riboflavin => Reduced riboflavin. Reduced riboflavin + NADP+ <=> Riboflavin + NADPH + H+ (R05707, EC 1.5.1.41). Catalysed by NAD(P)H-flavin reductase: fre (CFSAN002050_02780).
FMN => Reduced FMN. Reduced FMN + NAD+ <=> FMN + NADH + H+ (R05705, EC 1.5.1.36, 1.5.1.41). Catalysed by flavin reductase (NADH): hpaC (CFSAN002050_11885); NAD(P)H-flavin reductase: fre.
Dimethylallyl phosphate + Reduced FMN => Prenylated FMNH2. Dimethylallyl phosphate + Reduced FMN <=> Prenylated FMNH2 + Orthophosphate (R11225, EC 2.5.1.129). Catalysed by flavin prenyltransferase: CFSAN002050_18710, CFSAN002050_20920.
Riboflavin => Reduced riboflavin. Reduced riboflavin + NAD+ <=> Riboflavin + NADH + H+ (R09750, EC 1.5.1.36, 1.5.1.41). Catalysed by flavin reductase (NADH): hpaC; NAD(P)H-flavin reductase: fre.
FAD => FADH2. FADH2 + NAD+ <=> FAD + NADH + H+ (R09748, EC 1.5.1.36). Catalysed by flavin reductase (NADH): hpaC.
Dimethylallyl diphosphate => Dimethylallyl phosphate. Dimethylallyl diphosphate + H2O <=> Dimethylallyl phosphate + Orthophosphate (R12896, EC 3.6.1.-). Catalysed by ADP-ribose diphosphatase: nudF (CFSAN002050_22900); phosphatase NudJ: CFSAN002050_12565.
Prenol => Dimethylallyl phosphate. Prenol + ATP <=> Dimethylallyl phosphate + ADP (R12897, EC 2.7.1.-). Catalysed by hydroxyethylthiazole kinase: CFSAN002050_17730.

Modules complete in this genome:
Riboflavin biosynthesis, plants and bacteria, GTP => riboflavin/FMN/FAD (M00125)
